tRNA charging in an organism or community that the file does not name
Subsystem of CP024478 (sDiegoMart/coralme), a genome-scale metabolic model of an organism or community that the file does not name. It holds 7 reactions and 8 genes.
The model file names no subsystems; reactions are grouped by the subsystem or pathway that their identifiers have in BiGG, VMH, KEGG or MetaCyc, so a group may be only a fragment of its pathway.

1. Histidyl-tRNA synthetase (HISTRS), EC 6.1.1.21
   ATP + L-Histidine + TRNA(His) → AMP + Diphosphate + L-Histidyl-tRNA(His)  (cytosol)
   Genes: G_PA14_14890 [CS390_04670]

2. Methionyl-tRNA synthetase (METTRS), EC 6.1.1.10
   ATP + L-Methionine + TRNA(Met) → AMP + Diphosphate + L-Methionyl-tRNA (Met)  (cytosol)
   Genes: G_PA14_19050 [CS390_19040]

3. Tryptophanyl-tRNA synthetase (TRPTRS), EC 6.1.1.2
   ATP + L-Tryptophan + TRNA(Trp) → AMP + Diphosphate + L-Tryptophanyl-tRNA(Trp)  (cytosol)
   Genes: G_PA14_57670 [CS390_20145]

4. Leucyl-tRNA synthetase (LEUTRS), EC 6.1.1.4
   ATP + L-Leucine + TRNA(Leu) → AMP + Diphosphate + L-Leucyl-tRNA(Leu)  (cytosol)
   Genes: G_PA14_12230 [CS390_21375]

5. Tyrosyl-tRNA synthetase (TYRTRS), EC 6.1.1.1
   ATP + L-Tyrosine + TRNA(Tyr) → AMP + Diphosphate + L-Tyrosyl-tRNA(Tyr)  (cytosol)
   Genes: G_PA14_08560 [CS390_22135] or G_PA14_10420 [CS390_11380]

6. Arginyl-tRNA synthetase (ARGTRS), EC 6.1.1.19
   ATP + L-Arginine + TRNA(Arg) → AMP + Diphosphate + L-Arginyl-tRNA(Arg)  (cytosol)
   Genes: G_PA14_66750 [CS390_01685]

7. Threonyl-tRNA synthetase (THRTRS), EC 6.1.1.3
   ATP + L-Threonine + TRNA(Thr) → AMP + Diphosphate + L-Threonyl-tRNA(Thr)  (cytosol)
   Genes: G_PA14_28650 [CS390_09160]

Genes: G_PA14_14890, G_PA14_19050, G_PA14_57670, G_PA14_12230, G_PA14_08560, G_PA14_10420, G_PA14_66750, G_PA14_28650